# Cardiolipin Biosynthesis CL(20:5(5Z,8Z,11Z,14Z,17Z)/20:5(5Z,8Z,11Z,14Z,17Z)/18:0/16:0) (SMP0338011)

Organism: Mus musculus
Category: Metabolite Pathway / Metabolic

## Summary
Cardiolipin (CL) is an important component of the inner mitochondrial membrane where it constitutes about 20% of the total lipid composition. It is essential for the optimal function of numerous enzymes that are involved in mitochondrial energy metabolism (Wikipedia). Cardiolipin biosynthesis occurs mainly in the mitochondria, but there also exists an alternative synthesis route for CDP-diacylglycerol that takes place in the endoplasmic reticulum. This second route may supplement this pathway. All membrane-localized enzymes are coloured dark green in the image. First, dihydroxyacetone phosphate (or glycerone phosphate) from glycolysis is used by the cytosolic enzyme glycerol-3-phosphate dehydrogenase [NAD(+)] to synthesize sn-glycerol 3-phosphate. Second, the mitochondrial outer membrane enzyme glycerol-3-phosphate acyltransferase esterifies an acyl-group to the sn-1 position of sn-glycerol 3-phosphate to form 1-acyl-sn-glycerol 3-phosphate (lysophosphatidic acid or LPA). Third, the enzyme 1-acyl-sn-glycerol-3-phosphate acyltransferase converts LPA into phosphatidic acid (PA or 1,2-diacyl-sn-glycerol 3-phosphate) by esterifying an acyl-group to the sn-2 position of the glycerol backbone. PA is then transferred to the inner mitochondrial membrane to continue cardiolipin synthesis. Fourth, magnesium-dependent phosphatidate cytidylyltransferase catalyzes the conversion of PA into CDP-diacylglycerol. Fifth, CDP-diacylglycerol--glycerol-3-phosphate 3-phosphatidyltransferase synthesizes phosphatidylglycerophosphate (PGP). Sixth, phosphatidylglycerophosphatase and protein-tyrosine phosphatase dephosphorylates PGP to form phosphatidylglycerol (PG). Last, cardiolipin synthase catalyzes the synthesis of cardiolipin by transferring a phosphatidyl group from a second CDP-diacylglycerol to PG. It requires a divalent metal cation cofactor.

## References
PMID 3027100, PMID 3755721, PMID 3015943, PMID 1721057, PMID 16682971, PMID 16141072